SRR9219957.asm1 (Gibbons-Lab/2021_microbiome_course_data): Transport, Outer Membrane Porin
Organism: an organism or community that the file does not name
64 reactions and 2 genes.
The model file names no subsystems; reactions are grouped by the subsystem or pathway that their identifiers have in BiGG, VMH, KEGG or MetaCyc, so a group may be only a fragment of its pathway.

- 2',3'-Cyclic AMP [extracellular space] <=> 2',3'-Cyclic AMP [periplasm]. 23cAMP transport via diffusion (extracellular to periplasm), no gene assigned.
- 2',3'-Cyclic CMP [extracellular space] <=> 2',3'-Cyclic CMP [periplasm]. 23cCMP transport via diffusion (extracellular to periplasm), no gene assigned.
- 2',3'-Cyclic GMP [extracellular space] <=> 2',3'-Cyclic GMP [periplasm]. 23cGMP transport via diffusion (extracellular to periplasm), no gene assigned.
- 2',3'-Cyclic UMP [extracellular space] <=> 2',3'-Cyclic UMP [periplasm]. 23cUMP transport via diffusion (extracellular to periplasm), no gene assigned.
- N-Acetyl-D-mannosamine [extracellular space] <=> N-Acetyl-D-mannosamine [periplasm]. N-acetyl-D-mannosamine transport via diffusion (extracellular to periplasm), no gene assigned.
- N-Acetylmuramate [extracellular space] => N-Acetylmuramate [periplasm]. N-acetylmuramate transport via diffusion (extracellular to periplasm), no gene assigned.
- Adenine [extracellular space] <=> Adenine [periplasm]. Adenine transport via diffusion (extracellular to periplasm), no gene assigned.
- Agmatine [extracellular space] <=> Agmatine [periplasm]. Agmatine transport via diffusion (extracellular to periplasm), no gene assigned.
- D-Allose [extracellular space] <=> D-Allose [periplasm]. Allose transport via diffusion (extracellular to periplasm), no gene assigned.
- N-Acetyl-D-glucosamine(anhydrous)N-Acetylmuramic acid [extracellular space] <=> N-Acetyl-D-glucosamine(anhydrous)N-Acetylmuramic acid [periplasm]. GlcNAc-anhMurNAc transport via diffusion (extracellular to periplasm), no gene assigned.
- Arbutin [extracellular space] => Arbutin [periplasm]. Arbutin transport via diffusion (extracellular to periplasm), no gene assigned.
- L-Asparagine [extracellular space] <=> L-Asparagine [periplasm]. L-asparagine transport via diffusion (extracellular to periplasm), no gene assigned.
- Beta-Alanine [extracellular space] <=> Beta-Alanine [periplasm]. Beta-alanine transport via diffusion (extracellular to periplasm), no gene assigned.
- Calcium [extracellular space] <=> Calcium [periplasm]. Calcium (Ca+2) transport via diffusion (extracellular to periplasm) (EC 3.6.3.8), no gene assigned.
- Cadmium [extracellular space] <=> Cadmium [periplasm]. Cadmium (Cd+2) transport via diffusion (extracellular to periplasm), no gene assigned.
- N,N'-diacetylchitobiose [extracellular space] <=> N,N'-diacetylchitobiose [periplasm]. Chitobiose transport via diffusion (extracellular to periplasm), no gene assigned.
- Chloride [extracellular space] <=> Chloride [periplasm]. Chloride (Cl-1) transport via diffusion (extracellular to periplasm), no gene assigned.
- CO2 [extracellular space] <=> CO2 [periplasm]. CO2 transport via diffusion (extracellular to periplasm), spontaneous (no gene).
- DAMP [extracellular space] <=> DAMP [periplasm]. DAMP transport via diffusion (extracellular to periplasm), no gene assigned.
- DCMP [extracellular space] <=> DCMP [periplasm]. DCMP transport via diffusion (extracellular to periplasm), no gene assigned.
- D-Serine [extracellular space] <=> D-Serine [periplasm]. D-serine transport via diffusion (extracellular to periplasm), no gene assigned.
- DTMP [extracellular space] <=> DTMP [periplasm]. DTMP transport via diffusion (extracellular to periplasm), no gene assigned.
- DUMP [extracellular space] <=> DUMP [periplasm]. DUMP transport via diffusion (extracellular to periplasm), no gene assigned.
- Fe2+ [extracellular space] <=> Fe2+ [periplasm]. Iron (II) transport via diffusion (extracellular to periplasm), encoded by k141_58_118.
- Fumarate [extracellular space] <=> Fumarate [periplasm]. Fumarate transport via diffusion (extracellular to periplasm), no gene assigned.
- Sn-Glycero-3-phosphocholine [extracellular space] <=> Sn-Glycero-3-phosphocholine [periplasm]. Glycero-3-phosphocholine transport via diffusion (extracellular to periplasm), no gene assigned.
- Sn-Glycero-3-phosphoethanolamine [extracellular space] <=> Sn-Glycero-3-phosphoethanolamine [periplasm]. Glycero-3-phosphoethanolamine transport via diffusion (extracellular to periplasm), no gene assigned.
- Glycerophosphoglycerol [extracellular space] <=> Glycerophosphoglycerol [periplasm]. Glycerophoglycerol transport via diffusion (extracellular to periplasm), no gene assigned.
- Sn-Glycero-3-phospho-1-inositol [extracellular space] <=> Sn-Glycero-3-phospho-1-inositol [periplasm]. Glycero-3-phospho-1-inositol transport via diffusion (extracellular to periplasm), no gene assigned.
- Glycerophosphoserine [extracellular space] <=> Glycerophosphoserine [periplasm]. Glycerophosphserine transport via diffusion (extracellular to periplasm), no gene assigned.
- D-Glucosamine [extracellular space] <=> D-Glucosamine [periplasm]. D-glucosamine transport via diffusion (extracellular to periplasm), no gene assigned.
- L-Glutamine [extracellular space] <=> L-Glutamine [periplasm]. L-glutamine transport via diffusion (extracellular to periplasm), no gene assigned.
- Glycine betaine [extracellular space] <=> Glycine betaine [periplasm]. Glycine betaine transport via diffusion (extracellular to periplasm), no gene assigned.
- Guanosine [extracellular space] <=> Guanosine [periplasm]. Guanosine transport via diffusion (extracellular to periplasm), no gene assigned.
- H2O [extracellular space] <=> H2O [periplasm]. H2O transport via diffusion (extracellular to periplasm), spontaneous (no gene).
- L-Histidine [extracellular space] <=> L-Histidine [periplasm]. L-histidine transport via diffusion (extracellular to periplasm), no gene assigned.
- Hexanoate (n-C6:0) [extracellular space] <=> Hexanoate (n-C6:0) [periplasm]. Hexanoate transport via diffusion (extracellular to periplasm), no gene assigned.
- IMP [extracellular space] <=> IMP [periplasm]. IMP transport via diffusion (extracellular to periplasm), no gene assigned.
- Myo-Inositol [extracellular space] <=> Myo-Inositol [periplasm]. Inositol transport via diffusion (extracellular to periplasm), no gene assigned.
- L-Lysine [extracellular space] <=> L-Lysine [periplasm]. L-lysine transport via diffusion (extracellular to periplasm), no gene assigned.
- 2(alpha-D-Mannosyl)-D-glycerate [extracellular space] <=> 2(alpha-D-Mannosyl)-D-glycerate [periplasm]. 2-O-alpha-mannosyl-D-glycerate transport via diffusion (extracellular to periplasm), no gene assigned.
- D-Mannose [extracellular space] <=> D-Mannose [periplasm]. D-mannose transport via diffusion (extracellular to periplasm), no gene assigned.
- Magnesium [extracellular space] <=> Magnesium [periplasm]. Magnesium (Mg+2) transport via diffusion (extracellular to periplasm), no gene assigned.
- Ammonium [extracellular space] <=> Ammonium [periplasm]. Ammonia transport via diffusion (extracellular to periplasm), spontaneous (no gene).
- Nickel [extracellular space] <=> Nickel [periplasm]. Nickel transport via diffusion (extracellular to periplasm), no gene assigned.
- O2 [extracellular space] <=> O2 [periplasm]. Oxygen transport via diffusion (extracellular to periplasm), spontaneous (no gene).
- Ornithine [extracellular space] <=> Ornithine [periplasm]. Ornithine transport via diffusion (extracellular to periplasm), no gene assigned.
- Phenylacetaldehyde [extracellular space] <=> Phenylacetaldehyde [periplasm]. Phenethylacetaldehyde transport via diffusion (extracellular to periplasm), no gene assigned.
- Phenethylamine [extracellular space] <=> Phenethylamine [periplasm]. Phenethylamine transport via diffusion (extracellular to periplasm), no gene assigned.
- L-Phenylalanine [extracellular space] <=> L-Phenylalanine [periplasm]. L-phenylalanine transport via diffusion (extracellular to periplasm), no gene assigned.
- L-Proline [extracellular space] <=> L-Proline [periplasm]. L-proline transport via diffusion (extracellular to periplasm), no gene assigned.
- Putrescine [extracellular space] <=> Putrescine [periplasm]. Putrescine transport via diffusion (extracellular to periplasm), no gene assigned.
- Raffinose [extracellular space] <=> Raffinose [periplasm]. Raffinose transport transport via diffusion extracellular to periplasm, no gene assigned.
- D-Ribose [extracellular space] <=> D-Ribose [periplasm]. Ribose transport via diffusion (extracellular to periplasm), no gene assigned.
- Sulfate [extracellular space] <=> Sulfate [periplasm]. Sulfate transport via diffusion (extracellular to periplasm), encoded by k141_57_21.
- Spermidine [extracellular space] <=> Spermidine [periplasm]. Spermidine transport via diffusion (extracellular to periplasm), no gene assigned.
- Sucrose [extracellular space] <=> Sucrose [periplasm]. Sucrose transport transport via diffusion (extracellular to periplasm), no gene assigned.
- Thiamin [extracellular space] <=> Thiamin [periplasm]. Thiamine transport via diffusion (extracellular to periplasm), no gene assigned.
- L-Threonine [extracellular space] <=> L-Threonine [periplasm]. L-threonine transport via diffusion (extracellular to periplasm), no gene assigned.
- Trehalose [extracellular space] <=> Trehalose [periplasm]. Trehalose transport via diffusion (extracellular to periplasm), no gene assigned.
- L-Tryptophan [extracellular space] <=> L-Tryptophan [periplasm]. L-tryptophan transport via diffusion (extracellular to periplasm), no gene assigned.
- L-Tyrosine [extracellular space] <=> L-Tyrosine [periplasm]. L-tyrosine transport via diffusion (extracellular to periplasm), no gene assigned.
- UDP-N-acetyl-D-glucosamine [extracellular space] <=> UDP-N-acetyl-D-glucosamine [periplasm]. UDP-N-acetyl-D-glucosamine transport via diffusion (extracellular to periplasm), no gene assigned.
- Urate [extracellular space] <=> Urate [periplasm]. Uric acid transport, no gene assigned.